28189.7 (emmamglass/PATHGENN): Glycine, serine and threonine metabolism
Organism: Capnocytophaga cynodegmi
19 reactions and 23 genes.
The model file names no subsystems; reactions are grouped by the subsystem or pathway that their identifiers have in BiGG, VMH, KEGG or MetaCyc, so a group may be only a fragment of its pathway.
Identifiers like ccyn:CGC48_01815 are KEGG genes, often of other species, which seem to stand in for this genome's matching genes.

- NAD + 3-Phosphoglycerate <-> NADH + 3-Phosphonooxypyruvate + H+ in the cytosol. Phosphoglycerate Dehydrogenase (EC 1.1.1.95), encoded by ccyn:CGC48_01815 or ccyn:CGC48_06390.
- phosphoserine + 2-Oxoglutarate <-> L-Glutamate + 3-Phosphonooxypyruvate in the cytosol. 3Php Transaminase (EC 2.6.1.52), encoded by ccyn:CGC48_08880.
- L-Serine + Tetrahydrofolate <-> Glycine + 5-10-Methylenetetrahydrofolate + H2O in the cytosol. 5,10-Methylenetetrahydrofolate:glycine hydroxymethyltransferase (EC 2.1.2.1), encoded by ccyn:CGC48_01610.
- Acetyl-CoA + Glycine <-> L-2-Amino-acetoacetate + CoA in the cytosol. Acetyl-Coa:Glycine C-Acetyltransferase (EC 2.3.1.29), encoded by ccm:Ccan_10020 or ccyn:CGC48_07725.
- NAD + L-Threonine <-> NADH + H+ + L-2-Amino-acetoacetate in the cytosol. L-Threonine:NAD+ oxidoreductase (EC 1.1.1.103), encoded by fek:C1H87_02770.
- Glycine + H+ + Lipoylprotein <-> CO2 + S-Aminomethyldihydrolipoylprotein in the cytosol. Glycine-Cleavage Complex (Lipoylprotein), Mitochondrial (EC 1.4.4.2), encoded by ccyn:CGC48_02570.
- S-Aminomethyldihydrolipoylprotein + Tetrahydrofolate <-> NH3 + 5-10-Methylenetetrahydrofolate + Dihydrolipolprotein in the cytosol. S-Aminomethyldihydrolipoylprotein:(6S)-Tetrahydrofolate Aminomethyltransferase (Ammonia-Forming) (EC 2.1.2.10), encoded by ccyn:CGC48_09075.
- Dihydrolipolprotein + NAD <-> Lipoylprotein + NADH + H+ in the cytosol. dihydrolipoylprotein:NAD+ oxidoreductase (EC 1.8.1.4), encoded by ccyn:CGC48_01310 or ccyn:CGC48_00480.
- ATP + L-Aspartate <-> 4-Phospho-L-aspartate + ADP in the cytosol. Aspartate Kinase (EC 2.7.2.4), encoded by ccyn:CGC48_07445 or ccyn:CGC48_08625.
- NADPH + H+ + 4-Phospho-L-aspartate <-> L-Aspartate4-semialdehyde + NADP + Phosphate in the cytosol. Aspartate-Semialdehyde Dehydrogenase (EC 1.2.1.11), encoded by kci:CKCE_0405 or ccyn:CGC48_01370.
- NAD + L-Homoserine <-> NADH + H+ + L-Aspartate4-semialdehyde in the cytosol. Homoserine Dehydrogenase (EC 1.1.1.3), encoded by ccyn:CGC48_08625.
- NADP + L-Homoserine <-> NADPH + H+ + L-Aspartate4-semialdehyde in the cytosol. Homoserine Dehydrogenase (EC 1.1.1.3), encoded by ccyn:CGC48_08625.
- L-Serine + Indoleglycerol phosphate <-> H2O + L-Tryptophan + Glyceraldehyde3-phosphate in the cytosol. Tryptophan Synthase (EC 4.2.1.20), encoded by ccyn:CGC48_10230 or ccyn:CGC48_03980 or ccyn:CGC48_03985.
- L-Threonine -> NH3 + 2-Oxobutyrate in the cytosol. L-serine dehydratase (EC 4.3.1.19), encoded by ccyn:CGC48_07950.
- L-Serine -> NH3 + Pyruvate in the cytosol. L-Serine Ammonia-Lyase (EC 4.2.1.13, 4.3.1.17, 4.3.1.19), encoded by ccyn:CGC48_07950 or ccyn:CGC48_10090.
- L-Serine + H+ + H2S <-> H2O + L-Cysteine in the cytosol. L-Serine Hydro-Lyase (Adding Hydrogen Sulfide, L-Cysteine-Forming) (EC 4.2.1.22), encoded by ccyn:CGC48_01945.
- L-Serine + Homocysteine <-> H2O + (2R)-2-azaniumyl-4-{[(2R)-2-azaniumyl-2-carboxylatoethyl]sulfanyl}butanoate in the cytosol. CYSTATHIONINE-BETA-SYNTHASE-RXN (EC 4.2.1.22), encoded by ccyn:CGC48_01945.
- L-Serine + CDP-diacylglycerol <-> CMP + H+ + ps_BS in the cytosol. Cdp-Diacylglycerol:L-Serine 3-Phosphatidyltransferase (EC 2.7.8.8), encoded by ccyn:CGC48_01635.
- Creatine + H2O -> Sarcosine + Urea in the cytosol. Creatine amidinohydrolase (EC 3.5.3.3), encoded by djj:COP05_06865.

Genes: ccyn:CGC48_01815, ccyn:CGC48_06390, ccyn:CGC48_01610, ccyn:CGC48_07445, ccyn:CGC48_08625, ccyn:CGC48_10230, ccyn:CGC48_03980, ccyn:CGC48_03985, ccm:Ccan_10020, ccyn:CGC48_07725, ccyn:CGC48_07950, ccyn:CGC48_10090, ccyn:CGC48_01310, ccyn:CGC48_00480, ccyn:CGC48_08880, kci:CKCE_0405, ccyn:CGC48_01370, fek:C1H87_02770, ccyn:CGC48_01945, ccyn:CGC48_09075, ccyn:CGC48_01635, ccyn:CGC48_02570, djj:COP05_06865